# Cardiolipin Biosynthesis CL(10:0/10:0/i-12:0/19:0) (SMP0597412)

Organism: Rattus norvegicus
Category: Metabolite Pathway / Metabolic
Propagated by homology from SMP0175673

## Description
Cardiolipin (CL) is an important component of the inner mitochondrial membrane where it constitutes about 20% of the total lipid composition. It is essential for the optimal function of numerous enzymes that are involved in mitochondrial energy metabolism (Wikipedia). Cardiolipin biosynthesis occurs mainly in the mitochondria, but there also exists an alternative synthesis route for CDP-diacylglycerol that takes place in the endoplasmic reticulum. This second route may supplement this pathway. All membrane-localized enzymes are coloured dark green in the image. First, dihydroxyacetone phosphate (or glycerone phosphate) from glycolysis is used by the cytosolic enzyme glycerol-3-phosphate dehydrogenase [NAD(+)] to synthesize sn-glycerol 3-phosphate. Second, the mitochondrial outer membrane enzyme glycerol-3-phosphate acyltransferase esterifies an acyl-group to the sn-1 position of sn-glycerol 3-phosphate to form 1-acyl-sn-glycerol 3-phosphate (lysophosphatidic acid or LPA). Third, the enzyme 1-acyl-sn-glycerol-3-phosphate acyltransferase converts LPA into phosphatidic acid (PA or 1,2-diacyl-sn-glycerol 3-phosphate) by esterifying an acyl-group to the sn-2 position of the glycerol backbone. PA is then transferred to the inner mitochondrial membrane to continue cardiolipin synthesis. Fourth, magnesium-dependent phosphatidate cytidylyltransferase catalyzes the conversion of PA into CDP-diacylglycerol. Fifth, CDP-diacylglycerol--glycerol-3-phosphate 3-phosphatidyltransferase synthesizes phosphatidylglycerophosphate (PGP). Sixth, phosphatidylglycerophosphatase and protein-tyrosine phosphatase dephosphorylates PGP to form phosphatidylglycerol (PG). Last, cardiolipin synthase catalyzes the synthesis of cardiolipin by transferring a phosphatidyl group from a second CDP-diacylglycerol to PG. It requires a divalent metal cation cofactor.

## References
PMID 15057822, PMID 22673903, PMID 15489334, PMID 15632090